SRR22360819_bin.13 (ParkinsonLab/Chicken_microbiome): L-asparagine biosynthesis III (tRNA-dependent)
Organism: an organism or community that the file does not name
3 reactions and 2 genes.

1. L-Glutamine amidohydrolase, EC 6.3.5.4
   H2O + L-Glutamine → NH3 + L-Glutamate  (cytosol)
   Genes: k141_132423_9187_7631

2. L-Aspartate:tRNAAsn ligase (AMP-forming), EC 6.1.1.23
   ATP + L-Aspartate + tRNA(Asn) → H+ + AMP + PPi + Asp-tRNA(Asn)  (cytosol)
   Genes: k141_96887_17734_19017

3. L-Aspartate:tRNA(Asp) ligase (AMP-forming), EC 6.1.1.23
   ATP + L-Aspartate + tRNA(Asp) ⇌ H+ + AMP + PPi + L-Aspartyl-tRNA(Asp)  (cytosol)
   Genes: k141_96887_17734_19017

Genes: k141_132423_9187_7631, k141_96887_17734_19017